AGORA 1.03 Dyadobacter beijingensis DSM 21582: Valine, leucine, and isoleucine metabolism
Organism: Dyadobacter beijingensis DSM 21582
39 reactions and 26 genes.

1. dihydroxy-acid dehydratase (2,3-dihydroxy-3-methylbutanoate), EC 4.2.1.9
   (R)-2,3-Dihydroxy-3-methylbutanoate -> 3-methyl-2-oxobutanoate + H2O  (cytosol)
   Genes: 1121482.3.peg.4834

2. Branched-chain alpha-keto acid dehydrogenase, E1 component, beta subunit (EC 1.2.4.4)
   3-methyl-2-oxobutanoate + H+ + Thiamine diphosphate -> 2-Methyl-1-hydroxypropyl-TPP + CO2  (cytosol)
   Genes: g.29596.CDS.4199 and g.29596.CDS.4199

3. LPAMMPT
   2-Methyl-1-hydroxypropyl-TPP + lipoamide <-> S-(2-Methylpropanoyl)-dihydrolipoamide + Thiamine diphosphate  (cytosol)
   Genes: g.29596.CDS.4199 and g.29596.CDS.4199

4. 2-methylpropanoyl-coa[c]:enzyme N6-(dihydrolipoyl)lysine
   dihydrolipoamide + isobutyryl-CoA(4-) <-> S-(2-Methylpropanoyl)-dihydrolipoamide + CoA  (cytosol)
   Genes: g.29596.CDS.3772

5. 3 methyl 2 oxopentanoate decarboxylase
   3-methyl-2-oxopentanoate + H+ + Thiamine diphosphate -> 2-Methyl-1-hydroxybutyl-TPP + CO2  (cytosol)
   Genes: g.29596.CDS.4199 and g.29596.CDS.4199

6. LPAMMBT2
   2-Methyl-1-hydroxybutyl-TPP + lipoamide <-> S-(2-Methylbutanoyl)-dihydrolipoamide + Thiamine diphosphate  (cytosol)
   Genes: g.29596.CDS.4199 and g.29596.CDS.4199

7. (S)-2-methylbutanoyl-CoA:enzyme N6-(dihydrolipoyl)lysine S-(2-methylbutanoyl)transferase
   2-methylbutanoyl-CoA(4-) + dihydrolipoamide <-> S-(2-Methylbutanoyl)-dihydrolipoamide + CoA  (cytosol)
   Genes: g.29596.CDS.3772

8. 3-methylbutanoyl-CoA:enzyme N6-(dihydrolipoyl)lysine
   dihydrolipoamide + Isovaleryl-CoA <-> S-(2-Methylbutanoyl)-dihydrolipoamide + CoA  (cytosol)
   Genes: g.29596.CDS.3772

9. 4-methyl-2-oxopentanoate decarboxylase
   4-methyl-2-oxopentanoate + H+ + Thiamine diphosphate -> 3-Methyl-1-hydroxybutyl-TPP + CO2  (cytosol)
   Genes: g.29596.CDS.4199 and g.29596.CDS.4199

10. LPAMMBT
   3-Methyl-1-hydroxybutyl-TPP + lipoamide <-> S-(3-Methylbutanoyl)-dihydrolipoamide + Thiamine diphosphate  (cytosol)
   Genes: g.29596.CDS.4199 and g.29596.CDS.4199

11. (S)-2-Aceto-2-hydroxybutanoate pyruvate-lyase (carboxylating)
   2-Oxobutanoate + Hydroxy ethyl Thiamin diphosphate <-> (S)-2-Aceto-2-hydroxybutanoate + Thiamine diphosphate  (cytosol)
   Genes: 1121482.3.peg.4835 or 1121482.3.peg.4836

12. (S)-2-Aceto-2-hydroxybutanoate isomerase
   (S)-2-Aceto-2-hydroxybutanoate <-> (R)-3-Hydroxy-3-methyl-2-oxopentanoate  (cytosol)
   Genes: g.29596.CDS.4583 or g.29596.CDS.4583

13. (R)-2,3-Dihydroxy-3-methylpentanoate:NADP+ oxidoreductase
   (R)-2,3-Dihydroxy-3-methylpentanoate + NADP+ <-> (R)-3-Hydroxy-3-methyl-2-oxopentanoate + H+ + NADPH  (cytosol)
   Genes: g.29596.CDS.4583 or g.29596.CDS.4583

14. ketol-acid reductoisomerase (2-Acetolactate), EC 1.1.1.86
   (S)-2-Aceto-2-hydroxybutanoate + H+ + NADPH <-> (R)-2,3-Dihydroxy-3-methylpentanoate + NADP+  (cytosol)
   Genes: 1121482.3.peg.4837

15. Dihydroxy-acid dehydratase (2,3-dihydroxy-3-methylpentanoate), EC 4.2.1.9
   (R)-2,3-Dihydroxy-3-methylpentanoate -> 3-methyl-2-oxopentanoate + H2O  (cytosol)
   Genes: 1121482.3.peg.4834

16. Isoleucine Transaminase, EC 2.6.1.42
   2-Oxoglutarate + L-isoleucine <-> 3-methyl-2-oxopentanoate + L-glutamate(1-)  (cytosol)
   Genes: 1121482.3.peg.5220

17. 2-oxoisovalerate dehydrogenase (acylating; 3-methyl-2-oxopentanoate), EC 1.2.1, 1.2.1.25
   3-methyl-2-oxopentanoate + CoA + NAD+ -> 2-methylbutanoyl-CoA(4-) + CO2 + NADH  (cytosol)

18. (S)-2-methylbutanoyl-CoA:oxygen 2,3-oxidoreductase, EC 1.3.99.2
   2 2-methylbutanoyl-CoA(4-) + O2 -> 2 2-methylcrotonoyl-CoA(4-) + 2 H2O  (cytosol)
   Genes: g.29596.CDS.487 or g.29596.CDS.6168 or g.29596.CDS.4309

19. Leucine Transaminase, EC 2.6.1.42, 2.6.1.6, 2.6.1.67
   2-Oxoglutarate + L-leucine <-> 4-methyl-2-oxopentanoate + L-glutamate(1-)  (cytosol)
   Genes: 1121482.3.peg.5220

20. 2-oxoisovalerate dehydrogenase (acylating; 4-methyl-2-oxopentaoate), EC 1.2.1, 1.2.1.25
   4-methyl-2-oxopentanoate + CoA + NAD+ <-> CO2 + Isovaleryl-CoA + NADH  (cytosol)

21. Valine Transaminase, EC 2.6.1.42, 2.6.1.6
   2-Oxoglutarate + L-valine <-> 3-methyl-2-oxobutanoate + L-glutamate(1-)  (cytosol)
   Genes: 1121482.3.peg.5220

22. 3-methyl-2-oxobutanoate synthase
   3-Carboxy-3-hydroxy-4-methylpentanoate + CoA + H+ <-> 3-methyl-2-oxobutanoate + Acetyl-CoA + H2O  (cytosol)
   Genes: 1121482.3.peg.4845

23. 2-oxoisovalerate dehydrogenase (acylating; 3-methyl-2-oxobutanoate), EC 1.2.1.25
   3-methyl-2-oxobutanoate + CoA + NAD+ -> CO2 + isobutyryl-CoA(4-) + NADH  (cytosol)

24. citramalate synthase
   Acetyl-CoA + H2O + pyruvate -> (R)-2-Methylmalate + CoA + H+  (cytosol)
   Genes: 1121482.3.peg.4843

25. pyruvatethiamin diphosphate acetaldehydetransferase
   H+ + pyruvate + Thiamine diphosphate -> CO2 + Hydroxy ethyl Thiamin diphosphate  (cytosol)
   Genes: 1121482.3.peg.4835 or 1121482.3.peg.4836

26. 2-Acetolactate pyruvate-lyase (carboxylating), EC 2.2.1.6
   (S)-2-Acetolactate + Thiamine diphosphate <-> Hydroxy ethyl Thiamin diphosphate + pyruvate  (cytosol)
   Genes: 1121482.3.peg.4835 or 1121482.3.peg.4836

27. Lipoamide synthase
   S-Acetyldihydrolipoamide + Thiamine diphosphate -> Hydroxy ethyl Thiamin diphosphate + lipoamide  (cytosol)
   Genes: g.29596.CDS.5734 and g.29596.CDS.6046

28. 3 hydroxyisobutyrate dehydrogenase
   3-hydroxy-2-methylpropanoate + NAD+ -> 2-methyl-3-oxopropanoate + H+ + NADH  (cytosol)
   Genes: g.29596.CDS.2084 or g.29596.CDS.4570

29. methylmalonate-semialdehyde dehydrogenase, EC 1.2.1.27
   2-methyl-3-oxopropanoate + CoA + NAD+ -> CO2 + NADH + Propanoyl-CoA  (cytosol)
   Genes: g.29596.CDS.4409

30. 3-isopropylmalate dehydrogenase (EC 1.1.1.85)
   3-Carboxy-2-hydroxy-4-methylpentanoate + NAD+ <-> 3-Carboxy-4-methyl-2-oxopentanoate + H+ + NADH  (cytosol)
   Genes: 1121482.3.peg.4844

31. 2-Oxo-4-methyl-3-carboxypentanoate decarboxylation, EC 1.1.1.85
   3-Carboxy-4-methyl-2-oxopentanoate + H+ -> 4-methyl-2-oxopentanoate + CO2  (cytosol)
   Genes: g.29596.CDS.4663

32. 3-isopropylmalate dehydratase, EC 4.2.1.33
   3-Carboxy-2-hydroxy-4-methylpentanoate <-> 2-Isopropylmaleate + H2O  (cytosol)
   Genes: 1121482.3.peg.4841 or 1121482.3.peg.4842

33. 2-isopropylmalate hydratase, EC 4.2.1.33
   2-Isopropylmaleate + H2O <-> 3-Carboxy-3-hydroxy-4-methylpentanoate  (cytosol)
   Genes: g.29596.CDS.4380 or g.29596.CDS.4245 or (g.29596.CDS.4380 and g.29596.CDS.4245)

34. ketol-acid reductoisomerase (2,3-dihydroxy-3-methylbutanoate), EC 1.1.1.383, 1.1.1.86
   (R)-2,3-Dihydroxy-3-methylbutanoate + NADP+ <-> (S)-2-Acetolactate + H+ + NADPH  (cytosol)
   Genes: 1121482.3.peg.4837

35. (S)-2-Acetolactate isomerase
   (S)-2-Acetolactate <-> 2-Oxo-3-hydroxyisovalerate  (cytosol)
   Genes: g.29596.CDS.4583

36. ketol-acid reductoisomerase (2,3-dihydroxy-3-methylbutanoate)
   (R)-2,3-Dihydroxy-3-methylbutanoate + NADP+ <-> 2-Oxo-3-hydroxyisovalerate + H+ + NADPH  (cytosol)
   Genes: 1121482.3.peg.4837

37. 2-Methylacetyl-CoA thiolase, EC 2.3.1.16, 2.3.1.9
   2-methylacetoacetyl-CoA(4-) + CoA -> Acetyl-CoA + Propanoyl-CoA  (cytosol)
   Genes: g.29596.CDS.4614

38. Methylcrotonyl-CoA carboxylase
   3-methylbut-2-enoyl-CoA(4-) + ATP + Bicarbonate <-> trans-3-methylglutaconyl-CoA(5-) + ADP + H+ + phosphate  (cytosol)
   Genes: g.29596.CDS.4966 and unknown gene

39. methylmalonate-semialdehyde dehydrogenase (malonic semialdehyde), EC 1.2.1, 1.2.1.18, 1.2.1.27
   CoA + 3-oxopropanoate + NAD+ -> Acetyl-CoA + CO2 + NADH  (cytosol)
   Genes: g.29596.CDS.4409